One subsystem of Brevundimonas-naejangsanensis (paromita98/RECONSTRUCTION-OF-GENOME-SCALE-METABOLIC-MODEL), a genome-scale metabolic model of Brevundimonas naejangsanensis: 6 reactions and 1 gene.

- O2 + 2-Oxoglutarate + cis-3,4-Leucopelargonidin ⇌ 2 H2O + 2 H+ + CO2 + Succinate + Pelargonidin in the cytosol. leucocyanidin,2-oxoglutarate:oxygen oxidoreductase (EC 1.14.20.4, 1.14.11.19), encoded by NZ_CP032707_1_617963_618871. KEGG R04276; MetaNetX MNXR108780.
- O2 + 2-Oxoglutarate + Resivit ⇌ 2 H2O + 2 H+ + CO2 + Succinate + IdB 1027 in the cytosol. leucocyanidin,2-oxoglutarate:oxygen oxidoreductase (EC 1.14.20.4, 1.14.11.19), encoded by NZ_CP032707_1_617963_618871. MetaNetX MNXR109284.
- O2 + 2-Oxoglutarate + Leucodelphinidin ⇌ 2 H2O + 2 H+ + CO2 + Succinate + Ephdine in the cytosol. leucocyanidin,2-oxoglutarate:oxygen oxidoreductase (EC 1.14.20.4, 1.14.11.19), encoded by NZ_CP032707_1_617963_618871. KEGG R05037; MetaNetX MNXR109285.
- O2 + 2-Oxoglutarate + Resivit → H2O + CO2 + Succinate + Taxifolin in the cytosol. leucocyanidin,2-oxoglutarate:oxygen oxidoreductase (EC 1.14.20.4, 1.14.11.19), encoded by NZ_CP032707_1_617963_618871. KEGG R05723; MetaNetX MNXR109783.
- O2 + 2-Oxoglutarate + cis-3,4-Leucopelargonidin → H2O + CO2 + Succinate + Aromadendrin in the cytosol. leucocyanidin,2-oxoglutarate:oxygen oxidoreductase (EC 1.14.20.4, 1.14.11.19), encoded by NZ_CP032707_1_617963_618871. KEGG R06540; MetaNetX MNXR110333.
- O2 + 2-Oxoglutarate + Resivit → H2O + CO2 + Succinate + cis-Dihydroquercetin in the cytosol. leucocyanidin,2-oxoglutarate:oxygen oxidoreductase (EC 1.14.20.4, 1.14.11.19), encoded by NZ_CP032707_1_617963_618871. KEGG R07366; MetaNetX MNXR111025.

Subsystem: anthocyanin biosynthesis (pelargonidin 3-O-glucoside)